One subsystem of AGORA 1.03 Alistipes finegoldii DSM 17242, a genome-scale metabolic model of Alistipes finegoldii DSM 17242: 4 reactions and 1 gene.

1. Glycochenodeoxycholate hydrolysis by bile salt hydrolase (EC 3.5.1.24)
   glycochenodeoxycholate + Water -> chenodeoxycholate + Glycine + proton  (extracellular space)
   Genes: 679935.3.peg.1755

2. Glycocholate hydrolysis by bile salt hydrolase (EC 3.5.1.24)
   glycocholate + Water -> Cholate + Glycine + proton  (extracellular space)
   Genes: 679935.3.peg.1755

3. Taurochenodeoxycholate hydrolysis by bile salt hydrolase (EC 3.5.1.24, EC 3.5.1.74)
   Water + taurochenodeoxycholate -> chenodeoxycholate + proton + Taurine  (extracellular space)
   Genes: 679935.3.peg.1755

4. Taurocholate hydrolysis by bile salt hydrolase (EC 3.5.1.24)
   Water + taurocholate -> Cholate + proton + Taurine  (extracellular space)
   Genes: 679935.3.peg.1755

Subsystem: Bile acid metabolism